A KEGG organism pathway
Organism: Gluconacetobacter diazotrophicus PA1 5 (JGI) (Prokaryotes > Bacteria > Alphaproteobacteria > Gluconacetobacter)
Projected from a reference pathway through KEGG orthologs, so not all of it need apply to this organism.

[Reaction sequence 1]
1) Pantothenate => D-4'-Phosphopantothenate. ATP + Pantothenate <=> ADP + D-4'-Phosphopantothenate (R03018, EC 2.7.1.33). Catalysed by type I pantothenate kinase: Gdia_0511.
2) D-4'-Phosphopantothenate => (R)-4'-Phosphopantothenoyl-L-cysteine. CTP + D-4'-Phosphopantothenate + L-Cysteine <=> CMP + Diphosphate + (R)-4'-Phosphopantothenoyl-L-cysteine (R04231, EC 6.3.2.5). Catalysed by phosphopantothenoylcysteine decarboxylase / phosphopantothenate---cysteine ligase: Gdia_3548.
3) (R)-4'-Phosphopantothenoyl-L-cysteine => Pantetheine 4'-phosphate. (R)-4'-Phosphopantothenoyl-L-cysteine <=> Pantetheine 4'-phosphate + CO2 (R03269, EC 4.1.1.36). Catalysed by phosphopantothenoylcysteine decarboxylase / phosphopantothenate---cysteine ligase: Gdia_3548.
4) Pantetheine 4'-phosphate <=> Dephospho-CoA. ATP + Pantetheine 4'-phosphate <=> Diphosphate + Dephospho-CoA (R03035, EC 2.7.7.3). Catalysed by pantetheine-phosphate adenylyltransferase: Gdia_0541.
5) Dephospho-CoA => CoA. ATP + Dephospho-CoA <=> ADP + CoA (R00130, EC 2.7.1.24). Catalysed by dephospho-CoA kinase: Gdia_3385.

[Reaction sequence 2]
1) Uracil <=> 5,6-Dihydrouracil. 5,6-Dihydrouracil + NAD+ <=> Uracil + NADH + H+ (R00977, EC 1.3.1.1). Catalysed by dihydropyrimidine dehydrogenase (NAD+) subunit PreT: Gdia_2198; dihydropyrimidine dehydrogenase (NAD+) subunit PreA: Gdia_2199.
2) 5,6-Dihydrouracil => 3-Ureidopropionate. 5,6-Dihydrouracil + H2O <=> 3-Ureidopropionate (R02269, EC 3.5.2.2). Catalysed by dihydropyrimidinase: Gdia_0227, Gdia_0931.
3) 3-Ureidopropionate => beta-Alanine. 3-Ureidopropionate + H2O <=> beta-Alanine + CO2 + Ammonia (R00905, EC 3.5.1.6). Catalysed by beta-ureidopropionase / N-carbamoyl-L-amino-acid hydrolase: Gdia_0228, Gdia_2278.
4) New starting compound: Thymine => (R)-5,6-Dihydrothymine. (R)-5,6-Dihydrothymine + NAD+ <=> Thymine + NADH + H+ (R11026, EC 1.3.1.1). Catalysed by dihydropyrimidine dehydrogenase (NAD+) subunit PreT: Gdia_2198; dihydropyrimidine dehydrogenase (NAD+) subunit PreA: Gdia_2199.
5) (R)-5,6-Dihydrothymine => (R)-3-Ureidoisobutyrate. (R)-5,6-Dihydrothymine + H2O <=> (R)-3-Ureidoisobutyrate (R03055, EC 3.5.2.2). Catalysed by dihydropyrimidinase: Gdia_0227, Gdia_0931.
6) (R)-3-Ureidoisobutyrate => (R)-3-Amino-2-methylpropanoate. (R)-3-Ureidoisobutyrate + H2O <=> (R)-3-Amino-2-methylpropanoate + CO2 + Ammonia (R04666, EC 3.5.1.6). Catalysed by beta-ureidopropionase / N-carbamoyl-L-amino-acid hydrolase: Gdia_0228, Gdia_2278.

[Reaction sequence 3 (genes listed for only part of it)]
1) L-Valine <=> 3-Methyl-2-oxobutanoic acid. L-Valine + 2-Oxoglutarate <=> 3-Methyl-2-oxobutanoic acid + L-Glutamate (R01214, EC 2.6.1.42). Catalysed by branched-chain amino acid aminotransferase: Gdia_0726, Gdia_1897.
2) 3-Methyl-2-oxobutanoic acid => 2-Dehydropantoate. 5,10-Methylenetetrahydrofolate + 3-Methyl-2-oxobutanoic acid + H2O <=> Tetrahydrofolate + 2-Dehydropantoate (R01226, EC 2.1.2.11). Catalysed by 3-methyl-2-oxobutanoate hydroxymethyltransferase: Gdia_2663.
3) 2-Dehydropantoate <=> (R)-Pantoate. (R)-Pantoate + NADP+ <=> 2-Dehydropantoate + NADPH + H+ (R02472, EC 1.1.1.169). Catalysed by 2-dehydropantoate 2-reductase: Gdia_1713.
4) New starting compound: L-Aspartate => beta-Alanine. Reaction R00489. No gene is listed for this step.
5) (R)-Pantoate + beta-Alanine => Pantothenate. ATP + (R)-Pantoate + beta-Alanine <=> AMP + Diphosphate + Pantothenate (R02473, EC 6.3.2.1). Catalysed by pantoate--beta-alanine ligase: Gdia_2251.

[Further reactions]
* 3-Aminopropanal => beta-Alanine. 3-Aminopropanal + NAD+ + H2O <=> beta-Alanine + NADH + H+ (R00904, EC 1.2.1.3). Catalysed by aldehyde dehydrogenase (NAD+): Gdia_1366, Gdia_1545.
* Pantetheine 4'-phosphate <=> Dephospho-CoA. Dephospho-CoA + H2O <=> Pantetheine 4'-phosphate + AMP (R03036, EC 3.6.1.9). Catalysed by nucleoside triphosphate diphosphatase: Gdia_0479.
* CoA + Apo-[acyl-carrier protein] => Acyl-carrier protein + Adenosine 3',5'-bisphosphate. CoA + Apo-[acyl-carrier protein] <=> Adenosine 3',5'-bisphosphate + Acyl-carrier protein (R01625, EC 2.7.8.7). Catalysed by holo-[acyl-carrier protein] synthase: Gdia_0375.
* Pyruvate => (S)-2-Acetolactate. (S)-2-Acetolactate + CO2 <=> 2 Pyruvate (R00226, EC 2.2.1.6). Catalysed by acetolactate synthase I/II/III large subunit: Gdia_1779; acetolactate synthase I/III small subunit: Gdia_1780.
* (S)-2-Acetolactate => (R)-2,3-Dihydroxy-3-methylbutanoate. (R)-2,3-Dihydroxy-3-methylbutanoate + NADP+ <=> (S)-2-Acetolactate + NADPH + H+ (R04439, EC 1.1.1.86). Catalysed by ketol-acid reductoisomerase: Gdia_1781.
* (R)-2,3-Dihydroxy-3-methylbutanoate => 3-Methyl-2-oxobutanoic acid. (R)-2,3-Dihydroxy-3-methylbutanoate <=> 3-Methyl-2-oxobutanoic acid + H2O (R04441, EC 4.2.1.9). Catalysed by dihydroxy-acid dehydratase: Gdia_2715.
* Pantetheine => Pantetheine 4'-phosphate. ATP + Pantetheine <=> ADP + Pantetheine 4'-phosphate (R02971, EC 2.7.1.33). Catalysed by type I pantothenate kinase: Gdia_0511.
* N-((R)-Pantothenoyl)-L-cysteine => (R)-4'-Phosphopantothenoyl-L-cysteine. ATP + N-((R)-Pantothenoyl)-L-cysteine <=> ADP + (R)-4'-Phosphopantothenoyl-L-cysteine (R04391, EC 2.7.1.33). Catalysed by type I pantothenate kinase: Gdia_0511.

This pathway is Pantothenate and CoA biosynthesis - Gluconacetobacter diazotrophicus PA1 5 (JGI).
KEGG pathway gdj00770
Class: Metabolism > Metabolism of cofactors and vitamins

[Modules complete in this genome]
* Valine/isoleucine biosynthesis, pyruvate => valine / 2-oxobutanoate => isoleucine (M00019)
* Pyrimidine degradation, uracil => beta-alanine, thymine => 3-aminoisobutanoate (M00046)
* Coenzyme A biosynthesis, pantothenate => CoA (M00120)
